Tetrahydrobiopterin metabolism in Salmonella enterica subsp enterica serovar Enteritidis str 53 407
Subsystem of AGORA2 Salmonella enterica subsp enterica serovar Enteritidis str 53 407, a genome-scale metabolic model of Salmonella enterica subsp enterica serovar Enteritidis str 53 407, version 2.01. It holds 3 reactions and 2 genes.

reaction | equation | compartment | EC | gene rule | PMID
6, 7-Dihydropteridine Reductase | 6,7-dihydrobiopterin + H+ + NADH => NAD+ + 5,6,7,8-tetrahydrobiopterin | cytosol | 1.5.1.34 | SEEE3407_RS40520 | -
GTP Cyclohydrolase I | GTP + H2O => 7,8-dihydroneopterin 3-triphosphate(4-) + Formate + H+ | cytosol | 3.5.4.16 | 1116477.3.929_1.peg | -
NADPH:6, 7-Dihydropteridine Oxidoreductase Ec:1.5.1.34 | 6,7-dihydrobiopterin + H+ + NADPH => NADP+ + 5,6,7,8-tetrahydrobiopterin | cytosol | - | SEEE3407_RS40520 | -